# De Novo Triacylglycerol Biosynthesis TG(a-25:0/a-17:0/i-24:0) (SMP0110841, PW111884)

Organism: Bos taurus
Category: Metabolic
Propagated by homology from PW040102

## Description
A triglyceride (TG, triacylglycerol, TAG, or triacylglyceride) is an ester derived from glycerol and three fatty acids. Triglycerides are the main constituents of body fat in humans and other animals, as well as vegetable fat. They are also present in the blood to enable the bidirectional transference of adipose fat and blood glucose from the liver, and are a major component of human skin oils (Wikipedia). De novo biosynthesis of triglycerides is also known as the phosphatidic acid pathway, and it is mainly associated with the liver and adipose tissue. All membrane-localized enzymes are coloured dark green in the image. First, dihydroxyacetone phosphate (or glycerone phosphate) from glycolysis is used by the cytosolic enzyme glycerol-3-phosphate dehydrogenase [NAD(+)] to synthesize sn-glycerol 3-phosphate. Second, the mitochondrial outer membrane enzyme glycerol-3-phosphate acyltransferase esterifies an acyl-group to the sn-1 position of sn-glycerol 3-phosphate to form 1-acyl-sn-glycerol 3-phosphate (lysophosphatidic acid or LPA). The next three steps are localized to the endoplasmic reticulum membrane. The enzyme 1-acyl-sn-glycerol-3-phosphate acyltransferase converts LPA into phosphatidic acid (1,2-diacyl-sn-glycerol 3-phosphate) by esterifying an acyl-group to the sn-2 position of the glycerol backbone. Next, magnesium-dependent phosphatidate phosphatase catalyzes the conversion of phosphatidic acid into diacylglycerol. Last, the enzyme diacylglycerol O-acyltransferase synthesizes triacylglycerol from diacylglycerol and a fatty acyl-CoA.

## Proteins
Glycerol-3-phosphate dehydrogenase [NAD(+)], cytoplasmic (GPD1, Q5EA88); Dihydroxyacetone phosphate acyltransferase (GNPAT, A4IF87); Lipin 1 (LPIN1, E1BPE8); Diacylglycerol O-acyltransferase 1 (DGAT1, Q8MK44); 1-acyl-sn-glycerol-3-phosphate acyltransferase alpha (AGPAT1, Q95JH2)

## Metabolites
Anteisoheptadecanoyl-CoA; Anteisopentacosanoyl-CoA; Coenzyme A; DG(a-25:0/a-17:0/0:0); Dihydroxyacetone phosphate; Glycerol 3-phosphate; Hydrogen Ion; Isotetracosanoyl-CoA; LPA(a-25:0/0:0); NAD; NADH; PA(a-25:0/a-17:0); Phosphate; TG(a-25:0/a-17:0/i-24:0); Water

## Steps
1. NADH + Dihydroxyacetone phosphate + Hydrogen Ion => NAD + Glycerol 3-phosphate; enzyme: Glycerol-3-phosphate dehydrogenase [NAD(+)], cytoplasmic (GPD1)
2. Anteisopentacosanoyl-CoA + Glycerol 3-phosphate => Coenzyme A + LPA(a-25:0/0:0); enzyme: Dihydroxyacetone phosphate acyltransferase (GNPAT)
3. Transport: LPA(a-25:0/0:0) [Mitochondrial Outer Membrane] => LPA(a-25:0/0:0) [Endoplasmic Reticulum Membrane]
4. LPA(a-25:0/0:0) + Anteisoheptadecanoyl-CoA => Coenzyme A + PA(a-25:0/a-17:0); enzyme: 1-acyl-sn-glycerol-3-phosphate acyltransferase alpha (AGPAT1)
5. PA(a-25:0/a-17:0) + Water => DG(a-25:0/a-17:0/0:0) + Phosphate; enzyme: Lipin 1 (LPIN1)
6. Isotetracosanoyl-CoA + DG(a-25:0/a-17:0/0:0) => Coenzyme A + TG(a-25:0/a-17:0/i-24:0); enzyme: Diacylglycerol O-acyltransferase 1 (DGAT1)

## Linked pathways
Glycolysis via Dihydroxyacetone phosphate

## References
PMID 8944226